AGORA2 Acinetobacter baumannii ABNIH11: Vitamin B12 metabolism
Organism: Acinetobacter baumannii ABNIH11
13 reactions and 7 genes.

reaction | equation | compartment | EC | gene rule | PMID
Cobinamide adenyltransferase | ATP + Cobinamide + proton <-> Adenosyl cobinamide + triphosphate(5-) | cytosol | 2.5.1.17 | - | -
Adenosyl cobinamide kinase | Adenosyl cobinamide + ATP -> Adenosyl cobinamide phosphate + ADP + proton | cytosol | 2.7.1.156 | ABNIH11_RS26355 | -
Adenosyl cobinamide phosphate guanyltransferase | Adenosyl cobinamide phosphate + GTP + proton -> Adenosine-GDP-cobinamide + Diphosphate | cytosol | 2.7.1.156 | 1094475.3.1139_35.peg | -
Adenosylcobalamin 5-phosphate synthase | Adenosine-GDP-cobinamide + N1-(alpha-D-ribosyl)-5,6-dimethylbenzimidazole -> Adenosylcobalamin + GMP + proton | cytosol | 3.1.3.73 | 1094475.3.1143_38.peg | -
Adenosyl cobinamide kinase (GTP) | Adenosyl cobinamide + GTP -> Adenosyl cobinamide phosphate + GDP + proton | cytosol | 2.7.1.156 | ABNIH11_RS26355 | -
Oxygen Independent coproporphyrinogen-III oxidase | 2 S-Adenosyl-L-methionine + Coproporphyrinogen III -> 2 Carbon dioxide + 2 5-Deoxyadenosine + 2 L-methionine + Protoporphyrinogen IX | cytosol | 1.3.99.22 | - | -
protoporphyrinogen oxidase (anaerobic) | 3 Fumarate + Protoporphyrinogen IX -> Protoporphyrin + 3 Succinate | cytosol | 1.3.3.4 | - | -
cob(I)yrinic acid a,c-diamide adenosyltransferase | ATP + Cob(I)yrinate a,c diamide + proton -> Adenosyl cobyrinate diamide + triphosphate(5-) | cytosol | 2.5.1.17 | 1094475.3.316_30.peg | -
alpha-ribazole 5-phosphate phosphatase | N1-(5-Phospho-alpha-D-ribosyl)-5,6-dimethylbenzimidazole + Water -> hydrogenphosphate + N1-(alpha-D-ribosyl)-5,6-dimethylbenzimidazole | cytosol | 3.1.3.- | ABNIH11_RS26365 | -
S adenosyl L methionine uroporphyrinogen III C methyltransferase | S-Adenosyl-L-methionine + Uroporphyrinogen III <-> S-Adenosyl-L-homocysteine + proton + Precorrin 1 | cytosol | - | ABNIH11_RS38190 | -
S adenosyl L methionine precorrin 1 C methyltransferase | S-Adenosyl-L-methionine + Precorrin 1 <-> S-Adenosyl-L-homocysteine + dihydrosirohydrochlorin | cytosol | - | ABNIH11_RS38190 | -
sirohydrochlorin dehydrogenase (NAD) | dihydrosirohydrochlorin + Nicotinamide adenine dinucleotide -> proton + Nicotinamide adenine dinucleotide - reduced + sirohydrochlorin | cytosol | 1.3.1.76, 2.1.1.107 | 1094475.3.3540_1_2.peg or 1094475.3.3540_1_2.peg | -
sirohydrochlorin ferrochelatase | Fe2+ + sirohydrochlorin -> 3 proton + Siroheme | cytosol | 2.1.1.107, 1.3.1.76, 4.99.1.4 | ABNIH11_RS38190 | -

Genes: 1094475.3.1139_35.peg, ABNIH11_RS26355, 1094475.3.1143_38.peg, 1094475.3.316_30.peg, ABNIH11_RS38190, ABNIH11_RS26365, 1094475.3.3540_1_2.peg